# Cardiolipin Biosynthesis CL(18:1(9Z)/20:2(11Z,14Z)/16:0/20:5(5Z,8Z,11Z,14Z,17Z)) (SMP0292606)

Organism: Mus musculus
Category: Metabolite Pathway / Metabolic

## Description
Cardiolipin (CL) is an important component of the inner mitochondrial membrane where it constitutes about 20% of the total lipid composition. It is essential for the optimal function of numerous enzymes that are involved in mitochondrial energy metabolism (Wikipedia). Cardiolipin biosynthesis occurs mainly in the mitochondria, but there also exists an alternative synthesis route for CDP-diacylglycerol that takes place in the endoplasmic reticulum. This second route may supplement this pathway. All membrane-localized enzymes are coloured dark green in the image. First, dihydroxyacetone phosphate (or glycerone phosphate) from glycolysis is used by the cytosolic enzyme glycerol-3-phosphate dehydrogenase [NAD(+)] to synthesize sn-glycerol 3-phosphate. Second, the mitochondrial outer membrane enzyme glycerol-3-phosphate acyltransferase esterifies an acyl-group to the sn-1 position of sn-glycerol 3-phosphate to form 1-acyl-sn-glycerol 3-phosphate (lysophosphatidic acid or LPA). Third, the enzyme 1-acyl-sn-glycerol-3-phosphate acyltransferase converts LPA into phosphatidic acid (PA or 1,2-diacyl-sn-glycerol 3-phosphate) by esterifying an acyl-group to the sn-2 position of the glycerol backbone. PA is then transferred to the inner mitochondrial membrane to continue cardiolipin synthesis. Fourth, magnesium-dependent phosphatidate cytidylyltransferase catalyzes the conversion of PA into CDP-diacylglycerol. Fifth, CDP-diacylglycerol--glycerol-3-phosphate 3-phosphatidyltransferase synthesizes phosphatidylglycerophosphate (PGP). Sixth, phosphatidylglycerophosphatase and protein-tyrosine phosphatase dephosphorylates PGP to form phosphatidylglycerol (PG). Last, cardiolipin synthase catalyzes the synthesis of cardiolipin by transferring a phosphatidyl group from a second CDP-diacylglycerol to PG. It requires a divalent metal cation cofactor.

## Proteins
Glycerol-3-phosphate dehydrogenase [NAD(+)], cytoplasmic (Gpd1, P13707); Glycerol-3-phosphate dehydrogenase [NAD(+)], cytoplasmic (Gpd1, Q5DTS5); 1-Acyl-sn-glycerol-3-phosphate acyltransferase epsilon (Agpat5, Q9D1E8); 1-acyl-sn-glycerol-3-phosphate acyltransferase epsilon (Agpat5, Q8CGN6); Phosphatidate cytidylyltransferase 2 (Cds2, Q99L43); Phosphatidate cytidylyltransferase 2 (Cds2, Q6NSU1); CDP-diacylglycerol--glycerol-3-phosphate 3-phosphatidyltransferase, mitochondrial (Pgs1, Q8BHF7); CDP-diacylglycerol--glycerol-3-phosphate 3-phosphatidyltransferase, mitochondrial (Pgs1, Q8R4R7); Phosphatidylglycerophosphatase and protein-tyrosine phosphatase 1 (Ptpmt1, Q66GT5); Phosphatidylglycerophosphatase and protein-tyrosine phosphatase 1 (Ptpmt1, Q9D622); Glycerol-3-phosphate acyltransferase; Cardiolipin synthase

## Genes in the diagram
Gpam, Crls1

## Metabolites
CDP-DG(16:0/20:5(5Z,8Z,11Z,14Z,17Z)); Coenzyme A; Cytidine monophosphate; Cytidine triphosphate; Dihydroxyacetone phosphate; Eicosadienoyl-CoA; Glycerol 3-phosphate; Hydrogen Ion; LysoPA(18:1(9Z)/0:0); NAD; NADH; Oleoyl-CoA; PA(18:1(9Z)/20:2(11Z,14Z)); PG(16:0/16:0); Phosphate; Pyrophosphate; Water

## Reactions among these elements
1. Dihydroxyacetone phosphate + NADH => Glycerol 3-phosphate + NAD; catalysed by Glycerol-3-phosphate dehydrogenase [NAD(+)], cytoplasmic (Gpd1)
2. Oleoyl-CoA + Glycerol 3-phosphate => Coenzyme A + LysoPA(18:1(9Z)/0:0); catalysed by Glycerol-3-phosphate acyltransferase (Gpam), glycerol-3-phosphate acyltransferase
3. LysoPA(18:1(9Z)/0:0) + Eicosadienoyl-CoA => Coenzyme A + PA(18:1(9Z)/20:2(11Z,14Z)); catalysed by 1-Acyl-sn-glycerol-3-phosphate acyltransferase epsilon

## References
PMID 3027100, PMID 3755721, PMID 3015943, PMID 1721057, PMID 16682971, PMID 16141072